Tryptophan metabolism in Helicobacter bilis ATCC 43879
Subsystem of AGORA 1.03 Helicobacter bilis ATCC 43879, a genome-scale metabolic model of Helicobacter bilis ATCC 43879. It holds 10 reactions and 10 genes.

1. Acetyl Coenzyme A C-Acetyltransferase, EC 2.3.1.9
   2 Acetyl-CoA <-> Acetoacetyl-CoA + Coenzyme A  (cytosol)
   Genes: 613026.4.peg.491

2. anthranilate synthase, EC 4.1.3.27
   chorismate + L-glutamine -> anthranilate + L-glutamate(1-) + proton + pyruvate  (cytosol)
   Genes: 613026.4.peg.1905 and 613026.4.peg.597

3. anthranilate phosphoribosyltransferase, EC 2.4.2.18
   anthranilate + 5-Phospho-alpha-D-ribose 1-diphosphate -> Diphosphate + N-(5-Phospho-D-ribosyl)anthranilate  (cytosol)
   Genes: 613026.4.peg.597

4. phosphoribosylanthranilate isomerase, EC 5.3.1.24
   N-(5-Phospho-D-ribosyl)anthranilate <-> 1-(2-Carboxyphenylamino)-1-deoxy-D-ribulose 5-phosphate  (cytosol)
   Genes: 613026.4.peg.157

5. indole-3-glycerol-phosphate synthase, EC 4.1.1.48
   1-(2-Carboxyphenylamino)-1-deoxy-D-ribulose 5-phosphate + proton -> C-(3-Indolyl)-glycerol 3-phosphate + carbon dioxide + Water  (cytosol)
   Genes: 613026.4.peg.157

6. tryptophan synthase (indoleglycerol phosphate), EC 4.2.1.20
   C-(3-Indolyl)-glycerol 3-phosphate + L-serine -> Glyceraldehyde 3-phosphate + Water + L-tryptophan  (cytosol)
   Genes: 613026.4.peg.1183 and (613026.4.peg.1680 or 613026.4.peg.2085)

7. tryptophan transaminase, EC 2.6.1.27
   2-Oxoglutarate + L-tryptophan <-> L-glutamate(1-) + Indolepyruvate  (cytosol)
   Genes: 613026.4.peg.966 or 613026.4.peg.1186 or 613026.4.peg.1798

8. tryptophan synthase (indoleglycerol phosphate), EC 4.1.2.8, 4.2.1.20
   C-(3-Indolyl)-glycerol 3-phosphate -> Glyceraldehyde 3-phosphate + Indole  (cytosol)
   Genes: 613026.4.peg.1183 and (613026.4.peg.1680 or 613026.4.peg.2085)

9. tryptophan synthase (indole), EC 4.2.1.122, 4.2.1.20
   Indole + L-serine -> Water + L-tryptophan  (cytosol)
   Genes: 613026.4.peg.1183 and (613026.4.peg.1680 or 613026.4.peg.2085)

10. anthranilate synthase 2, EC 4.1.3.27
   chorismate + Ammonium -> anthranilate + Water + proton + pyruvate  (cytosol)
   Genes: 613026.4.peg.1905 and 613026.4.peg.597

Genes: 613026.4.peg.491, 613026.4.peg.597, 613026.4.peg.1905, 613026.4.peg.157, 613026.4.peg.1183, 613026.4.peg.1680, 613026.4.peg.2085, 613026.4.peg.966, 613026.4.peg.1186, 613026.4.peg.1798